ethylene biosynthesis III (microbes) in an organism or community that the file does not name
Subsystem of Oscillatoria-nigro-viridis (paromita98/RECONSTRUCTION-OF-GENOME-SCALE-METABOLIC-MODEL), a genome-scale metabolic model of an organism or community that the file does not name. It holds 3 reactions and 1 gene.

1. Fe2+:NAD+ oxidoreductase, EC 1.16.1.7
   NADH + 2 fe3 => H+ + NAD + 2 Fe2+  (cytosol)

2. Superoxide:superoxide oxidoreductase, EC 1.15.1.1
   2 H+ + 2 O2- => H2O2 + O2  (cytosol)
   Genes: NC_019729_1_731513_730914

3. L-methionine:2-oxo-acid aminotransferase, EC 2.6.1.88
   L-Methionine + 2-Oxo acid <=> H+ + 4-methylthio 2-oxobutyrate + L-Amino acid  (cytosol)